AGORA2 Staphylococcus aureus subsp aureus Btn1260: Thiamine metabolism
Organism: Staphylococcus aureus subsp aureus Btn1260
12 reactions and 9 genes.

- 5-amino-1-(5-phospho-D-ribosyl)imidazole + H2O => 4-Amino-5-hydroxymethyl-2-methylpyrimidine + glycolaldehyde + 0.5 O2 + phosphate in the cytosol. 4-amino-5-hydroxymethyl-2-methylpyrimidine synthetase, no gene assigned. MetaNetX MNXR80464.
- 4-Amino-5-hydroxymethyl-2-methylpyrimidine + ATP => 4-Amino-2-methyl-5-phosphomethylpyrimidine + ADP + H+ in the cytosol. hydroxymethylpyrimidine kinase (ATP) (EC 2.7.1.49), encoded by SDAG_RS14550. MetaNetX MNXR2985.
- 4-Amino-2-methyl-5-phosphomethylpyrimidine + ATP => 2-Methyl-4-amino-5-hydroxymethylpyrimidine diphosphate + ADP in the cytosol. phosphomethylpyrimidine kinase (EC 2.7.4.7), encoded by 585148.3.1631_18.peg. MetaNetX MNXR69768.
- 2-Methyl-4-amino-5-hydroxymethylpyrimidine diphosphate + 4-Methyl-5-(2-phosphoethyl)-thiazole + H+ => Diphosphate + Thiamin monophosphate in the cytosol. thiamine-phosphate diphosphorylase (EC 2.5.1.3), encoded by SDAG_RS14540. MetaNetX MNXR55960.
- H2O + Thiamin monophosphate => phosphate + Thiamin in the cytosol. Thiamin Phosphatase (EC 3.1.3.1, 3.1.3.100, 3.1.3.2), no gene assigned. KEGG R02135; MetaNetX MNXR104823.
- ATP + Thiamin => AMP + H+ + Thiamine diphosphate in the cytosol. Thiamin Pyrophosphokinase (Ec 2.7.6.2), encoded by SDAG_RS10045. KEGG R00619; MetaNetX MNXR104886.
- H2O + Thiamin => 4-Amino-5-hydroxymethyl-2-methylpyrimidine + 4-Methyl-5-(2-hydroxyethyl)-thiazole + H+ in the cytosol. thiaminase (EC 3.5.99.2), encoded by SDAG_RS14555. MetaNetX MNXR5106.
- 4-Methyl-5-(2-hydroxyethyl)-thiazole + ATP => 4-Methyl-5-(2-phosphoethyl)-thiazole + ADP + H+ in the cytosol. hydroxyethylthiazole kinase (EC 2.7.1.50), encoded by SDAG_RS14545. MetaNetX MNXR2946.
- 2-Methyl-4-amino-5-hydroxymethylpyrimidine diphosphate + 4-Methyl-5-[2-(phosphonooxy)ethyl]-1,3-thiazole-2-carboxylate + 2 H+ <=> CO2 + Diphosphate + Thiamin monophosphate in the cytosol. Thiamine-phosphate diphosphorylase, encoded by 585148.3.1629_5.peg.
- 5-amino-1-(5-phospho-D-ribosyl)imidazole + H2O + NAD+ => 4-Amino-2-methyl-5-phosphomethylpyrimidine + 2 Formate + 3 H+ + NADH in the cytosol. 4-amino-2-methyl-5-phosphomethylpyrimidine synthetase, no gene assigned. MetaNetX MNXR68362.
- Adenylyl-[ThiS protein] + S-sulfanylcysteine-[IscS protein] + NADPH <=> AMP + HS-[IscS protein] + NADP+ + Thiocarboxy-[ThiS protein] in the cytosol. tRNA uracil 4-sulfurtransferase, encoded by 585148.3.1293_21.peg.
- ATP + L-cysteine + 1-deoxy-D-xylulose 5-phosphate + L-tyrosine => 4-Hydroxy-benzyl alcohol + 4-Methyl-5-(2-phosphoethyl)-thiazole + L-alanine + AMP + CO2 + H2O + H+ + Diphosphate in the cytosol. thiazole phosphate synthesis, encoded by unknown genes and SDAG_RS12385. MetaNetX MNXR69971.